blankName (saracardoso/Metabolic_Models): Biopterin metabolism
Organism: Homo sapiens
27 reactions and 12 genes.

1. MAR04160, EC 3.5.4.16
   GTP + H2O -> 6-[(1S,2R)-1,2-dihydroxy-3-triphosphooxypropyl]-7,8-dihydropterin + formate + H+  (cytosol)
   Genes: GCH1
   Evidence: PMID 10727395 Closed in the default model.

2. MAR04163, EC 4.2.3.12
   6-[(1S,2R)-1,2-dihydroxy-3-triphosphooxypropyl]-7,8-dihydropterin -> 6-pyruvoyltetrahydropterin + triphosphate  (cytosol)
   Genes: PTS
   Evidence: PMID 7493990 Closed in the default model.

3. MAR04165, EC 1.1.1.153
   6-pyruvoyltetrahydropterin + 2 H+ + 2 NADPH -> 2 NADP+ + tetrahydrobiopterin  (cytosol)
   Genes: SPR Closed in the default model.

4. MAR04523, EC 1.5.1.34
   dihydrobiopterin + H+ + NADPH <-> NADP+ + tetrahydrobiopterin  (cytosol)
   Genes: QDPR
   Evidence: PMID 7317032

5. L-Tryptophan, Tetrahydrobiopterin:Oxygen Oxidoreductase (5-Hydroxylating) (MAR02119), EC 1.14.16.4
   O2 + tetrahydrobiopterin + tryptophan -> 5-hydroxy-L-tryptophan + dihydrobiopterin + H2O  (cytosol)
   Genes: TPH1 or TPH2 Closed in the default model.

6. MAR08740
   5-methyl-THF + dihydrobiopterin -> 5,10-methylene-THF + H+ + tetrahydrobiopterin  (cytosol) Closed in the default model.

7. MAR04166, EC 1.1.1.153, 1.1.1.220
   6-pyruvoyltetrahydropterin + H+ + NADPH -> 6-lactoyl-5,6,7,8-tetrahydropterin + NADP+  (cytosol)
   Genes: SPR
   Evidence: PMID 1883349, 2511841 Closed in the default model.

8. MAR04167, EC 1.1.1.153
   6-lactoyl-5,6,7,8-tetrahydropterin + H+ + NADPH -> NADP+ + tetrahydrobiopterin  (cytosol)
   Genes: SPR
   Evidence: PMID 1883349 Closed in the default model.

9. MAR04816, EC 3.1.3.1
   6-[(1S,2R)-1,2-dihydroxy-3-triphosphooxypropyl]-7,8-dihydropterin + 3 H2O -> dihydroneopterin + 2 H+ + 3 Pi  (cytosol)
   Genes: ALPL or ALPP or ALPG or ALPI
   Evidence: PMID 1730777 Closed in the default model.

10. MAR04833, EC 3.5.4.16
   2,5-diaminopyrimidine nucleoside triphosphate + formate + H+ -> formamidopyrimidine nucleoside triphosphate + H2O  (cytosol)
   Genes: GCH1
   Evidence: PMID 10727395 Closed in the default model.

11. MAR04162, EC 3.5.4.16
   GTP + H2O -> 6-[(1S,2R)-1,2-dihydroxy-3-triphosphooxypropyl]-7,8-dihydropterin + formate + H+  (nucleus)
   Genes: GCH1
   Evidence: PMID 10727395 Closed in the default model.

12. MAR08738, EC 4.2.3.12
   6-[(1S,2R)-1,2-dihydroxy-3-triphosphooxypropyl]-7,8-dihydropterin -> 6-pyruvoyltetrahydropterin + triphosphate  (nucleus)
   Genes: PTS Closed in the default model.

13. MAR08739, EC 1.1.1.153
   6-pyruvoyltetrahydropterin + 2 H+ + 2 NADPH -> 2 NADP+ + tetrahydrobiopterin  (nucleus)
   Genes: SPR Closed in the default model.

14. MAR04834, EC 3.5.4.16
   2,5-diaminopyrimidine nucleoside triphosphate + formate + H+ -> formamidopyrimidine nucleoside triphosphate + H2O  (nucleus)
   Genes: GCH1
   Evidence: PMID 10727395 Closed in the default model.

15. MAR04169, EC 3.5.4.16
   GTP + H2O -> formamidopyrimidine nucleoside triphosphate  (cytosol)
   Genes: GCH1
   Evidence: PMID 10727395 Closed in the default model.

16. MAR04170, EC 3.5.4.16
   GTP + H2O -> formamidopyrimidine nucleoside triphosphate  (nucleus)
   Genes: GCH1
   Evidence: PMID 10727395 Closed in the default model.

17. MAR04539, EC 4.2.1.96
   4alpha-hydroxytetrahydrobiopterin <-> H2O + O2-4a-cyclic-tetrahydrobiopterin  (cytosol)
   Genes: PCBD2 or PCBD1
   Evidence: PMID 10727395, 8921004, 10727395, 10727395, 10727395

18. MAR04541, EC 4.2.1.96
   O2-4a-cyclic-tetrahydrobiopterin <-> quinonoid dihydrobiopterin  (cytosol)
   Genes: PCBD2 or PCBD1

19. MAR04543, EC 4.2.1.96
   4alpha-hydroxytetrahydrobiopterin <-> H2O + quinonoid dihydrobiopterin  (cytosol)
   Genes: PCBD2 or PCBD1
   Evidence: PMID 1988938, 1355046, 10727395

20. MAR04540, EC 4.2.1.96
   4alpha-hydroxytetrahydrobiopterin <-> H2O + O2-4a-cyclic-tetrahydrobiopterin  (nucleus)
   Genes: PCBD2 or PCBD1
   Evidence: PMID 10727395, 8921004, 10727395, 10727395, 10727395

21. MAR04542, EC 4.2.1.96
   O2-4a-cyclic-tetrahydrobiopterin <-> quinonoid dihydrobiopterin  (nucleus)
   Genes: PCBD2 or PCBD1
   Evidence: PMID 8921004

22. MAR04544, EC 4.2.1.96
   4alpha-hydroxytetrahydrobiopterin <-> H2O + quinonoid dihydrobiopterin  (nucleus)
   Genes: PCBD2 or PCBD1
   Evidence: PMID 1988938, 1355046, 10727395

23. MAR04817, EC 3.5.4.16
   2,5-diamino-6-(5-triphosphoryl-3,4-trihydroxy-2-oxopentyl)-amino-4-oxopyrimidine -> 6-[(1S,2R)-1,2-dihydroxy-3-triphosphooxypropyl]-7,8-dihydropterin + H2O  (cytosol)
   Genes: GCH1
   Evidence: PMID 10727395 Closed in the default model.

24. MAR04818, EC 3.5.4.16
   2,5-diamino-6-(5-triphosphoryl-3,4-trihydroxy-2-oxopentyl)-amino-4-oxopyrimidine -> 6-[(1S,2R)-1,2-dihydroxy-3-triphosphooxypropyl]-7,8-dihydropterin + H2O  (nucleus)
   Genes: GCH1
   Evidence: PMID 10727395 Closed in the default model.

25. MAR04835, EC 3.5.4.16
   2,5-diamino-6-(5-triphosphoryl-3,4-trihydroxy-2-oxopentyl)-amino-4-oxopyrimidine -> 2,5-diaminopyrimidine nucleoside triphosphate  (cytosol)
   Genes: GCH1
   Evidence: PMID 10727395 Closed in the default model.

26. MAR04836, EC 3.5.4.16
   2,5-diamino-6-(5-triphosphoryl-3,4-trihydroxy-2-oxopentyl)-amino-4-oxopyrimidine -> 2,5-diaminopyrimidine nucleoside triphosphate  (nucleus)
   Genes: GCH1
   Evidence: PMID 10727395 Closed in the default model.

27. MAR08538, EC 4.2.1.96
   4alpha-hydroxytetrahydrobiopterin -> dihydrobiopterin + H2O  (cytosol)
   Genes: PCBD2 or PCBD1